One subsystem of Lactobacillus pentosus MP-10 (Tjmoutinho/Lactobacillus), a genome-scale metabolic model of Lactiplantibacillus pentosus: 109 reactions and 127 genes.
The model file names no subsystems; reactions are grouped by the subsystem or pathway that their identifiers have in BiGG, VMH, KEGG or MetaCyc, so a group may be only a fragment of its pathway.

1. hydrogenase (ubiquinone-8: 2 protons), EC 1.18.99.1
   2 H+ [cytosol] + H2 [cytosol] + Ubiquinone-8 [cytosol] -> 2 H+ [extracellular] + Ubiquinol-8 [cytosol]
   Genes: 1028490_._4_._peg_._1310

2. L-methionine R-oxide transport via ABC system
   H2O [cytosol] + ATP [cytosol] + L-methionine R-oxide [extracellular] -> ADP [cytosol] + Phosphate [cytosol] + H+ [cytosol] + L-methionine R-oxide [cytosol]
   Genes: (1028490_._4_._peg_._1949 or 1028490_._4_._peg_._2481 or 1028490_._4_._peg_._579) and (1028490_._4_._peg_._1950 or 1028490_._4_._peg_._2480 or 1028490_._4_._peg_._577)

3. Lead (Pb+2) ABC transporter
   H2O [cytosol] + ATP [cytosol] + Pb [cytosol] -> ADP [cytosol] + Phosphate [cytosol] + H+ [cytosol] + Pb [extracellular]
   Genes: 1028490_._4_._peg_._3112 or 1028490_._4_._peg_._3377 or 1028490_._4_._peg_._3404

4. glycine transport in/out via proton symport, EC 2.A.3.1.-
   Glycine [extracellular] + H+ [extracellular] <-> Glycine [cytosol] + H+ [cytosol]
   Genes: 1028490_._4_._peg_._2006 or 1028490_._4_._peg_._2373 or 1028490_._4_._peg_._3383

5. oligopeptide-transporting ATPase, EC 3.6.3.23, 3.A.1.5.-
   H2O [cytosol] + ATP [cytosol] + L-alanylglycine [extracellular] -> ADP [cytosol] + Phosphate [cytosol] + H+ [cytosol] + L-alanylglycine [cytosol]
   Genes: (1028490_._4_._peg_._1448 or 1028490_._4_._peg_._3317) or (1028490_._4_._peg_._1446 or 1028490_._4_._peg_._3319) or (1028490_._4_._peg_._1447 or 1028490_._4_._peg_._3318) or (1028490_._4_._peg_._1002 or 1028490_._4_._peg_._1444 or 1028490_._4_._peg_._1758 or 1028490_._4_._peg_._308 or 1028490_._4_._peg_._3321 or 1028490_._4_._peg_._416 or 1028490_._4_._peg_._417 or 1028490_._4_._peg_._738)

6. Dipeptide transport via ABC system (ala-thr), EC 3.A.1.5.-
   H2O [cytosol] + ATP [cytosol] + ala-L-Thr-L [extracellular] -> ADP [cytosol] + Phosphate [cytosol] + H+ [cytosol] + ala-L-Thr-L [cytosol]
   Genes: (1028490_._4_._peg_._1448 or 1028490_._4_._peg_._3317) or (1028490_._4_._peg_._1446 or 1028490_._4_._peg_._3319) or (1028490_._4_._peg_._1447 or 1028490_._4_._peg_._3318) or (1028490_._4_._peg_._1002 or 1028490_._4_._peg_._1444 or 1028490_._4_._peg_._1758 or 1028490_._4_._peg_._308 or 1028490_._4_._peg_._3321 or 1028490_._4_._peg_._416 or 1028490_._4_._peg_._417 or 1028490_._4_._peg_._738)

7. Dipeptide transport via ABC system (ala-glu), EC 3.A.1.5.-
   H2O [cytosol] + ATP [cytosol] + ala-L-glu-L [extracellular] -> ADP [cytosol] + Phosphate [cytosol] + H+ [cytosol] + ala-L-glu-L [cytosol]
   Genes: (1028490_._4_._peg_._1448 or 1028490_._4_._peg_._3317) or (1028490_._4_._peg_._1446 or 1028490_._4_._peg_._3319) or (1028490_._4_._peg_._1447 or 1028490_._4_._peg_._3318) or (1028490_._4_._peg_._1002 or 1028490_._4_._peg_._1444 or 1028490_._4_._peg_._1758 or 1028490_._4_._peg_._308 or 1028490_._4_._peg_._3321 or 1028490_._4_._peg_._416 or 1028490_._4_._peg_._417 or 1028490_._4_._peg_._738)

8. salicin transport via PEP:Pyr PTS
   Phosphoenolpyruvate [cytosol] + Salicin [extracellular] <-> Pyruvate [cytosol] + Salicin-6P [cytosol]
   Genes: (1028490_._4_._peg_._1097 or 1028490_._4_._peg_._3233 or 1028490_._4_._peg_._3559) and (1028490_._4_._peg_._1097 or 1028490_._4_._peg_._3233 or 1028490_._4_._peg_._3559) and (1028490_._4_._peg_._1097 or 1028490_._4_._peg_._3233 or 1028490_._4_._peg_._3559) and 1028490_._4_._peg_._1455

9. D-glucosamine transport via PEP:Pyr PTS
   Phosphoenolpyruvate [cytosol] + GLUM [extracellular] <-> Pyruvate [cytosol] + D-Glucosamine phosphate [cytosol]
   Genes: 1028490_._4_._peg_._1455

10. D-fructose transport via PEP:Pyr PTS
   Phosphoenolpyruvate [cytosol] + D-Fructose [extracellular] <-> Pyruvate [cytosol] + D-fructose-1-phosphate [cytosol]
   Genes: (1028490_._4_._peg_._2242 or 1028490_._4_._peg_._3555) and (1028490_._4_._peg_._2242 or 1028490_._4_._peg_._3555) and 1028490_._4_._peg_._1455 and 1028490_._4_._peg_._2242

11. mannitol transport via PEP:Pyr PTS
   Phosphoenolpyruvate [cytosol] + D-Mannitol [extracellular] <-> Pyruvate [cytosol] + D-mannitol-1-phosphate [cytosol]
   Genes: (1028490_._4_._peg_._3541 or 1028490_._4_._peg_._464) and 1028490_._4_._peg_._1455 and 1028490_._4_._peg_._462 and 1028490_._4_._peg_._462

12. maltose transport via PEP:Pyr PTS
   Phosphoenolpyruvate [cytosol] + Maltose [extracellular] <-> Pyruvate [cytosol] + maltose-6-phosphate [cytosol]
   Genes: 1028490_._4_._peg_._1455

13. sucrose transport via PEP:Pyr PTS
   Phosphoenolpyruvate [cytosol] + Sucrose [extracellular] <-> Pyruvate [cytosol] + 6-Phosphosucrose [cytosol]
   Genes: 1028490_._4_._peg_._1455 and 1028490_._4_._peg_._405 and 1028490_._4_._peg_._405

14. Galactitol transport via PEP:Pyr PTS
   Phosphoenolpyruvate [cytosol] + Dulcose [extracellular] <-> Pyruvate [cytosol] + Galactitol 1-phosphate [cytosol]
   Genes: (1028490_._4_._peg_._3023 or 1028490_._4_._peg_._3586 or 1028490_._4_._peg_._3621) and 1028490_._4_._peg_._1455 and 1028490_._4_._peg_._3587

15. N-Acetyl-D-glucosamine transport via PEP:Pyr PTS
   Phosphoenolpyruvate [cytosol] + N-Acetyl-D-glucosamine [extracellular] <-> Pyruvate [cytosol] + N-Acetyl-D-glucosamine 6-phosphate [cytosol]
   Genes: (1028490_._4_._peg_._2627 or 1028490_._4_._peg_._3041) and (1028490_._4_._peg_._2627 or 1028490_._4_._peg_._3041) and 1028490_._4_._peg_._1455

16. arbutin transport via PEP:Pyr PTS
   Phosphoenolpyruvate [cytosol] + Ursin [extracellular] <-> Pyruvate [cytosol] + Arbutin-6P [cytosol]
   Genes: (1028490_._4_._peg_._1097 or 1028490_._4_._peg_._3233 or 1028490_._4_._peg_._3559) and (1028490_._4_._peg_._1097 or 1028490_._4_._peg_._3233 or 1028490_._4_._peg_._3559) and (1028490_._4_._peg_._1097 or 1028490_._4_._peg_._3233 or 1028490_._4_._peg_._3559) and 1028490_._4_._peg_._1455

17. D-sorbitol transport via PEP:Pyr PTS
   Phosphoenolpyruvate [cytosol] + Sorbitol [extracellular] <-> Pyruvate [cytosol] + Sorbitol 6-phosphate [cytosol]
   Genes: (1028490_._4_._peg_._2865 or 1028490_._4_._peg_._3646) and 1028490_._4_._peg_._1455 and 1028490_._4_._peg_._2863

18. D-mannose transport via PEP:Pyr PTS
   Phosphoenolpyruvate [cytosol] + D-Mannose [extracellular] <-> Pyruvate [cytosol] + D-mannose-6-phosphate [cytosol]
   Genes: 1028490_._4_._peg_._862 or ((1028490_._4_._peg_._860 or 1028490_._4_._peg_._865 or 1028490_._4_._peg_._866) and (1028490_._4_._peg_._860 or 1028490_._4_._peg_._865 or 1028490_._4_._peg_._866) and 1028490_._4_._peg_._1455 and 1028490_._4_._peg_._861)

19. D-glucose transport via PEP:Pyr PTS
   D-Glucose [extracellular] + Phosphoenolpyruvate [cytosol] <-> Pyruvate [cytosol] + D-glucose-6-phosphate [cytosol]
   Genes: 1028490_._4_._peg_._1455

20. trehalose transport via PEP:Pyr PTS
   Phosphoenolpyruvate [cytosol] + TRHL [extracellular] <-> Pyruvate [cytosol] + Trehalose 6-phosphate [cytosol]
   Genes: (1028490_._4_._peg_._3289 or 1028490_._4_._peg_._489) and (1028490_._4_._peg_._3289 or 1028490_._4_._peg_._489) and 1028490_._4_._peg_._1455

21. cellobiose transport via PEP:Pyr PTS
   Phosphoenolpyruvate [cytosol] + CELB [extracellular] <-> Pyruvate [cytosol] + cellobiose 6-phoshate [cytosol]
   Genes: ((1028490_._4_._peg_._1337 or 1028490_._4_._peg_._3077 or 1028490_._4_._peg_._3186 or 1028490_._4_._peg_._3551 or 1028490_._4_._peg_._3684 or 1028490_._4_._peg_._475 or 1028490_._4_._peg_._510 or 1028490_._4_._peg_._512 or 1028490_._4_._peg_._652 or 1028490_._4_._peg_._655) and 1028490_._4_._peg_._2872) or (1028490_._4_._peg_._2873 or 1028490_._4_._peg_._3076 or 1028490_._4_._peg_._3685)

22. Cadmium-translocating P-type ATPase, EC 3.6.3.3, 3.6.3.46, 3.A.3.-.-
   H2O [cytosol] + ATP [cytosol] + Cd2+ [cytosol] -> ADP [cytosol] + Phosphate [cytosol] + H+ [cytosol] + Cd2+ [extracellular]
   Genes: 1028490_._4_._peg_._3112 or 1028490_._4_._peg_._3377 or 1028490_._4_._peg_._3404

23. ATP phosphohydrolase (glycerol-3-phosphate-importing), EC 3.6.3.20, 7.6.2.j
   H2O [cytosol] + ATP [cytosol] + Glycerol-3-phosphate [extracellular] -> ADP [cytosol] + Phosphate [cytosol] + H+ [cytosol] + Glycerol-3-phosphate [cytosol]
   Genes: 1028490_._4_._peg_._1499 or 1028490_._4_._peg_._1498

24. H2Ot5
   H2O [cytosol] -> H2O [extracellular]

25. Na+/glutamate symport
   L-Glutamate [extracellular] + Na+ [extracellular] <-> L-Glutamate [cytosol] + Na+ [cytosol]
   Genes: 1028490_._4_._peg_._2907

26. L-arabinose transport via proton symport
   H+ [extracellular] + L-Arabinose [extracellular] <-> H+ [cytosol] + L-Arabinose [cytosol]
   Genes: 1028490_._4_._peg_._3596

27. oligopeptide-transporting ATPase, EC 3.6.3.23, 3.A.1.5.-
   H2O [cytosol] + ATP [cytosol] + Cys-Gly [extracellular] -> ADP [cytosol] + Phosphate [cytosol] + H+ [cytosol] + Cys-Gly [cytosol]
   Genes: (1028490_._4_._peg_._1448 or 1028490_._4_._peg_._3317) or (1028490_._4_._peg_._1446 or 1028490_._4_._peg_._3319) or (1028490_._4_._peg_._1447 or 1028490_._4_._peg_._3318) or (1028490_._4_._peg_._1002 or 1028490_._4_._peg_._1444 or 1028490_._4_._peg_._1758 or 1028490_._4_._peg_._308 or 1028490_._4_._peg_._3321 or 1028490_._4_._peg_._416 or 1028490_._4_._peg_._417 or 1028490_._4_._peg_._738)

28. D-gluconate transport via proton symport, reversible
   H+ [extracellular] + GLCN [extracellular] <-> H+ [cytosol] + GLCN [cytosol]
   Genes: 1028490_._4_._peg_._1168 or 1028490_._4_._peg_._1433

29. Ammonia transport via diffusion
   NH3 [extracellular] <-> NH3 [cytosol]
   Genes: 1028490_._4_._peg_._588

30. iron (II) transport via ABC system
   H2O [cytosol] + ATP [cytosol] + Fe2+ [extracellular] -> ADP [cytosol] + Phosphate [cytosol] + H+ [cytosol] + Fe2+ [cytosol]
   Genes: 1028490_._4_._peg_._1673

31. oligopeptide-transporting ATPase, EC 3.6.3.23, 3.A.1.5.-
   H2O [cytosol] + ATP [cytosol] + Gly-Met [extracellular] -> ADP [cytosol] + Phosphate [cytosol] + H+ [cytosol] + Gly-Met [cytosol]
   Genes: (1028490_._4_._peg_._1448 or 1028490_._4_._peg_._3317) or (1028490_._4_._peg_._1446 or 1028490_._4_._peg_._3319) or (1028490_._4_._peg_._1447 or 1028490_._4_._peg_._3318) or (1028490_._4_._peg_._1002 or 1028490_._4_._peg_._1444 or 1028490_._4_._peg_._1758 or 1028490_._4_._peg_._308 or 1028490_._4_._peg_._3321 or 1028490_._4_._peg_._416 or 1028490_._4_._peg_._417 or 1028490_._4_._peg_._738)

32. phosphate-transporting ATPase, EC 3.6.3.27, 3.A.1.7.-, 7.3.2.1
   H2O [cytosol] + ATP [cytosol] + Phosphate [extracellular] <-> ADP [cytosol] + 2 Phosphate [cytosol] + H+ [cytosol]
   Genes: (1028490_._4_._peg_._947 or 1028490_._4_._peg_._959) and (1028490_._4_._peg_._962 or 1028490_._4_._peg_._963) and 1028490_._4_._peg_._960 and 1028490_._4_._peg_._961

33. nonpolar-amino-acid-transporting ATPase, EC 3.6.3.22
   H2O [cytosol] + ATP [cytosol] + L-Methionine [extracellular] -> ADP [cytosol] + Phosphate [cytosol] + L-Methionine [cytosol] + H+ [cytosol]
   Genes: (1028490_._4_._peg_._1949 or 1028490_._4_._peg_._2481 or 1028490_._4_._peg_._579) and (1028490_._4_._peg_._1950 or 1028490_._4_._peg_._2480 or 1028490_._4_._peg_._577)

34. cytochrome oxidase bo3 (ubiquinol-8: 2.5 protons)
   0.5 O2 [cytosol] + 2.5 H+ [cytosol] + Ubiquinol-8 [cytosol] -> H2O [cytosol] + 2.5 H+ [extracellular] + Ubiquinone-8 [cytosol]
   Genes: 1028490_._4_._peg_._1310 and 1028490_._4_._peg_._1311

35. Choline ABC transport
   H2O [cytosol] + ATP [cytosol] + Choline sulfate [extracellular] -> ADP [cytosol] + Phosphate [cytosol] + H+ [cytosol] + Choline sulfate [cytosol]
   Genes: 1028490_._4_._peg_._1817

36. zinc transport via ABC system, EC 3.A.1.15.-, 7.2.2.s
   H2O [cytosol] + ATP [cytosol] + Zn2+ [extracellular] -> ADP [cytosol] + Phosphate [cytosol] + Zn2+ [cytosol] + H+ [cytosol]
   Genes: 1028490_._4_._peg_._677

37. choline transport via ABC system
   H2O [cytosol] + ATP [cytosol] + Choline [extracellular] -> ADP [cytosol] + Phosphate [cytosol] + H+ [cytosol] + Choline [cytosol]
   Genes: 1028490_._4_._peg_._1817

38. oligopeptide-transporting ATPase, EC 3.6.3.23, 3.A.1.5.-
   H2O [cytosol] + ATP [cytosol] + ala-L-asp-L [extracellular] -> ADP [cytosol] + Phosphate [cytosol] + H+ [cytosol] + ala-L-asp-L [cytosol]
   Genes: (1028490_._4_._peg_._1448 or 1028490_._4_._peg_._3317) or (1028490_._4_._peg_._1446 or 1028490_._4_._peg_._3319) or (1028490_._4_._peg_._1447 or 1028490_._4_._peg_._3318) or (1028490_._4_._peg_._1002 or 1028490_._4_._peg_._1444 or 1028490_._4_._peg_._1758 or 1028490_._4_._peg_._308 or 1028490_._4_._peg_._3321 or 1028490_._4_._peg_._416 or 1028490_._4_._peg_._417 or 1028490_._4_._peg_._738)

39. Gly-Phe ABC transporters, EC 3.A.1.5.-
   H2O [cytosol] + ATP [cytosol] + Gly-Phe [extracellular] -> ADP [cytosol] + Phosphate [cytosol] + H+ [cytosol] + Gly-Phe [cytosol]
   Genes: (1028490_._4_._peg_._1448 or 1028490_._4_._peg_._3317) or (1028490_._4_._peg_._1446 or 1028490_._4_._peg_._3319) or (1028490_._4_._peg_._1447 or 1028490_._4_._peg_._3318) or (1028490_._4_._peg_._1002 or 1028490_._4_._peg_._1444 or 1028490_._4_._peg_._1758 or 1028490_._4_._peg_._308 or 1028490_._4_._peg_._3321 or 1028490_._4_._peg_._416 or 1028490_._4_._peg_._417 or 1028490_._4_._peg_._738)

40. D-serine transport via proton symport, EC 2.A.3.1.-
   H+ [extracellular] + D-Serine [extracellular] <-> H+ [cytosol] + D-Serine [cytosol]
   Genes: 1028490_._4_._peg_._2006 or 1028490_._4_._peg_._2373 or 1028490_._4_._peg_._3383

41. SERt2, EC 2.A.42.-.-
   L-Serine [extracellular] + H+ [extracellular] <-> L-Serine [cytosol] + H+ [cytosol]
   Genes: (1028490_._4_._peg_._2006 or 1028490_._4_._peg_._2373 or 1028490_._4_._peg_._3383) or 1028490_._4_._peg_._699

42. D-xylose transport in via proton symport
   H+ [extracellular] + Xylose [extracellular] <-> H+ [cytosol] + Xylose [cytosol]
   Genes: 1028490_._4_._peg_._3596 or (1028490_._4_._peg_._1175 or 1028490_._4_._peg_._3696 or 1028490_._4_._peg_._563)

43. D-methionine transport via ABC system, EC 7.4.2.j
   H2O [cytosol] + ATP [cytosol] + D-Methionine [extracellular] -> ADP [cytosol] + Phosphate [cytosol] + H+ [cytosol] + D-Methionine [cytosol]
   Genes: (1028490_._4_._peg_._1949 or 1028490_._4_._peg_._2481 or 1028490_._4_._peg_._579) and (1028490_._4_._peg_._1950 or 1028490_._4_._peg_._2480 or 1028490_._4_._peg_._577)

44. Butyro-betaine ABC transport
   H2O [cytosol] + ATP [cytosol] + Butyro-betaine [extracellular] -> ADP [cytosol] + Phosphate [cytosol] + H+ [cytosol] + Butyro-betaine [cytosol]
   Genes: (1028490_._4_._peg_._2108 or 1028490_._4_._peg_._604) and (1028490_._4_._peg_._2108 or 1028490_._4_._peg_._604) and 1028490_._4_._peg_._605

45. Gly-Cys ABC transporters, EC 3.A.1.5.-
   H2O [cytosol] + ATP [cytosol] + Gly-Cys [extracellular] -> ADP [cytosol] + Phosphate [cytosol] + H+ [cytosol] + Gly-Cys [cytosol]
   Genes: (1028490_._4_._peg_._1448 or 1028490_._4_._peg_._3317) or (1028490_._4_._peg_._1446 or 1028490_._4_._peg_._3319) or (1028490_._4_._peg_._1447 or 1028490_._4_._peg_._3318) or (1028490_._4_._peg_._1002 or 1028490_._4_._peg_._1444 or 1028490_._4_._peg_._1758 or 1028490_._4_._peg_._308 or 1028490_._4_._peg_._3321 or 1028490_._4_._peg_._416 or 1028490_._4_._peg_._417 or 1028490_._4_._peg_._738)

46. Xanthine ion-coupled transport, EC 2.A.40.-.-
   H+ [extracellular] + XAN [extracellular] <-> H+ [cytosol] + XAN [cytosol]
   Genes: 1028490_._4_._peg_._2801

47. oligopeptide-transporting ATPase, EC 3.6.3.23, 3.A.1.5.-
   H2O [cytosol] + ATP [cytosol] + Gly-Gln [extracellular] -> ADP [cytosol] + Phosphate [cytosol] + H+ [cytosol] + Gly-Gln [cytosol]
   Genes: (1028490_._4_._peg_._1448 or 1028490_._4_._peg_._3317) or (1028490_._4_._peg_._1446 or 1028490_._4_._peg_._3319) or (1028490_._4_._peg_._1447 or 1028490_._4_._peg_._3318) or (1028490_._4_._peg_._1002 or 1028490_._4_._peg_._1444 or 1028490_._4_._peg_._1758 or 1028490_._4_._peg_._308 or 1028490_._4_._peg_._3321 or 1028490_._4_._peg_._416 or 1028490_._4_._peg_._417 or 1028490_._4_._peg_._738)

48. allantoin transport in via proton symport
   H+ [extracellular] + Allantoin [extracellular] <-> H+ [cytosol] + Allantoin [cytosol]
   Genes: 1028490_._4_._peg_._3415

49. riboflavin transport in via proton symport
   H+ [extracellular] + Riboflavin [extracellular] <-> H+ [cytosol] + Riboflavin [cytosol]
   Genes: 1028490_._4_._peg_._2067

50. D-alanine transport via proton symport, EC 2.A.3.1.-
   H+ [extracellular] + D-Alanine [extracellular] <-> H+ [cytosol] + D-Alanine [cytosol]
   Genes: (1028490_._4_._peg_._2006 or 1028490_._4_._peg_._2373 or 1028490_._4_._peg_._3383) or (1028490_._4_._peg_._2006 or 1028490_._4_._peg_._2373 or 1028490_._4_._peg_._3383)

51. D-galactose transport in via proton symport
   H+ [extracellular] + Galactose [extracellular] <-> H+ [cytosol] + Galactose [cytosol]
   Genes: 1028490_._4_._peg_._3596 or 1028490_._4_._peg_._694

52. cytosine transport in via proton symport
   H+ [extracellular] + Cytosine [extracellular] <-> H+ [cytosol] + Cytosine [cytosol]
   Genes: 1028490_._4_._peg_._3415

53. Na+/malate symporter
   L-Malate [extracellular] + Na+ [extracellular] <-> L-Malate [cytosol] + Na+ [cytosol]
   Genes: 1028490_._4_._peg_._1273

54. Maltose permease MAL31, EC 2.A.56.-.-
   H+ [extracellular] + L-Malate [extracellular] <-> H+ [cytosol] + L-Malate [cytosol]
   Genes: 1028490_._4_._peg_._1273

55. Thiamine transporter
   H+ [extracellular] + Thiamin [extracellular] <-> H+ [cytosol] + Thiamin [cytosol]
   Genes: 1028490_._4_._peg_._3415

56. L-lactate reversible transport via proton symport
   H+ [extracellular] + L-Lactate [extracellular] <-> H+ [cytosol] + L-Lactate [cytosol]
   Genes: 1028490_._4_._peg_._2009

57. L-lysine reversible transport via proton symport
   L-Lysine [extracellular] + H+ [extracellular] <-> L-Lysine [cytosol] + H+ [cytosol]
   Genes: 1028490_._4_._peg_._1201

58. Glycine betaine transport via ABC system, EC 3.A.1.12.-
   H2O [cytosol] + ATP [cytosol] + BET [extracellular] -> ADP [cytosol] + Phosphate [cytosol] + H+ [cytosol] + BET [cytosol]
   Genes: ((1028490_._4_._peg_._2108 or 1028490_._4_._peg_._604) and (1028490_._4_._peg_._2108 or 1028490_._4_._peg_._604) and 1028490_._4_._peg_._605) or 1028490_._4_._peg_._605

59. Gly-Try ABC transporters, EC 3.A.1.5.-
   H2O [cytosol] + ATP [cytosol] + Gly-Tyr [extracellular] -> ADP [cytosol] + Phosphate [cytosol] + H+ [cytosol] + Gly-Tyr [cytosol]
   Genes: (1028490_._4_._peg_._1448 or 1028490_._4_._peg_._3317) or (1028490_._4_._peg_._1446 or 1028490_._4_._peg_._3319) or (1028490_._4_._peg_._1447 or 1028490_._4_._peg_._3318) or (1028490_._4_._peg_._1002 or 1028490_._4_._peg_._1444 or 1028490_._4_._peg_._1758 or 1028490_._4_._peg_._308 or 1028490_._4_._peg_._3321 or 1028490_._4_._peg_._416 or 1028490_._4_._peg_._417 or 1028490_._4_._peg_._738)

60. ATP phosphohydrolase (ferric-ion-transporting), EC 3.6.3.30, 7.2.2.e
   H2O [cytosol] + ATP [cytosol] + fe3 [extracellular] -> ADP [cytosol] + Phosphate [cytosol] + H+ [cytosol] + fe3 [cytosol]

61. Proton sodium antiport
   H+ [cytosol] + Na+ [extracellular] <-> H+ [extracellular] + Na+ [cytosol]
   Genes: (1028490_._4_._peg_._2914 or 1028490_._4_._peg_._36 or 1028490_._4_._peg_._3603 or 1028490_._4_._peg_._620) or (1028490_._4_._peg_._1036 or 1028490_._4_._peg_._1111 or 1028490_._4_._peg_._2717 or 1028490_._4_._peg_._2770) or (1028490_._4_._peg_._1036 or 1028490_._4_._peg_._1111 or 1028490_._4_._peg_._2717 or 1028490_._4_._peg_._2770)

62. Nitrate reductase (Menaquinol-8)
   2 H+ [cytosol] + Nitrate [cytosol] + Menaquinol 8 [cytosol] <-> H2O [cytosol] + 2 H+ [extracellular] + Nitrite [cytosol] + Menaquinone 8 [cytosol]
   Genes: 1028490_._4_._peg_._1705 and 1028490_._4_._peg_._1706 and 1028490_._4_._peg_._1707 and 1028490_._4_._peg_._1708

63. manganese transport in via proton symport, EC 2.A.55.-.-
   Mn2+ [extracellular] + H+ [extracellular] -> Mn2+ [cytosol] + H+ [cytosol]
   Genes: 1028490_._4_._peg_._1472 or 1028490_._4_._peg_._3063 or 1028490_._4_._peg_._502

64. cobalt transport in/out via permease (no H+)
   Co2+ [cytosol] <-> Co2+ [extracellular]
   Genes: 1028490_._4_._peg_._2337

65. Nitrate reductase (Ubiquinol-8), EC 1.7.99.4
   2 H+ [cytosol] + Nitrate [cytosol] + Ubiquinol-8 [cytosol] -> H2O [cytosol] + 2 H+ [extracellular] + Nitrite [cytosol] + Ubiquinone-8 [cytosol]
   Genes: 1028490_._4_._peg_._1705 and 1028490_._4_._peg_._1706 and 1028490_._4_._peg_._1707 and 1028490_._4_._peg_._1708

66. arsenobetaine transport in via ABC system
   H2O [cytosol] + ATP [cytosol] + ARSENOBETAINE [extracellular] -> ADP [cytosol] + Phosphate [cytosol] + H+ [cytosol] + ARSENOBETAINE [cytosol]
   Genes: (1028490_._4_._peg_._2108 or 1028490_._4_._peg_._604) and (1028490_._4_._peg_._2108 or 1028490_._4_._peg_._604) and 1028490_._4_._peg_._605

67. L-methionine S-oxide transport via ABC system
   H2O [cytosol] + ATP [cytosol] + L-Methionine S-oxide [extracellular] -> ADP [cytosol] + Phosphate [cytosol] + H+ [cytosol] + L-Methionine S-oxide [cytosol]
   Genes: (1028490_._4_._peg_._1949 or 1028490_._4_._peg_._2481 or 1028490_._4_._peg_._579) and (1028490_._4_._peg_._1950 or 1028490_._4_._peg_._2480 or 1028490_._4_._peg_._577)

68. Transport of a-ketoglutarate, extracellular, EC 2.A.1.6.-
   2-Oxoglutarate [extracellular] + H+ [extracellular] <-> 2-Oxoglutarate [cytosol] + H+ [cytosol]
   Genes: 1028490_._4_._peg_._1273

69. Mercury (Hg+2) ABC transporter
   H2O [cytosol] + ATP [cytosol] + Hg2+ [cytosol] -> ADP [cytosol] + Phosphate [cytosol] + H+ [cytosol] + Hg2+ [extracellular]
   Genes: 1028490_._4_._peg_._3112 or 1028490_._4_._peg_._3377 or 1028490_._4_._peg_._3404

70. oligopeptide-transporting ATPase, EC 3.6.3.23, 3.A.1.5.-
   H2O [cytosol] + ATP [cytosol] + Ala-Leu [extracellular] -> ADP [cytosol] + Phosphate [cytosol] + H+ [cytosol] + Ala-Leu [cytosol]
   Genes: (1028490_._4_._peg_._1448 or 1028490_._4_._peg_._3317) or (1028490_._4_._peg_._1446 or 1028490_._4_._peg_._3319) or (1028490_._4_._peg_._1447 or 1028490_._4_._peg_._3318) or (1028490_._4_._peg_._1002 or 1028490_._4_._peg_._1444 or 1028490_._4_._peg_._1758 or 1028490_._4_._peg_._308 or 1028490_._4_._peg_._3321 or 1028490_._4_._peg_._416 or 1028490_._4_._peg_._417 or 1028490_._4_._peg_._738)

71. oligopeptide-transporting ATPase, EC 3.6.3.23
   H2O [cytosol] + ATP [cytosol] + gly-asp-L [extracellular] -> ADP [cytosol] + Phosphate [cytosol] + H+ [cytosol] + gly-asp-L [cytosol]
   Genes: (1028490_._4_._peg_._1448 or 1028490_._4_._peg_._3317) or (1028490_._4_._peg_._1446 or 1028490_._4_._peg_._3319) or (1028490_._4_._peg_._1447 or 1028490_._4_._peg_._3318) or (1028490_._4_._peg_._1002 or 1028490_._4_._peg_._1444 or 1028490_._4_._peg_._1758 or 1028490_._4_._peg_._308 or 1028490_._4_._peg_._3321 or 1028490_._4_._peg_._416 or 1028490_._4_._peg_._417 or 1028490_._4_._peg_._738)

72. cytochrome oxidase bd (menaquinol-8: 2 protons)
   0.5 O2 [cytosol] + 2 H+ [cytosol] + Menaquinol 8 [cytosol] -> H2O [cytosol] + 2 H+ [extracellular] + Menaquinone 8 [cytosol]
   Genes: 1028490_._4_._peg_._1310 or 1028490_._4_._peg_._1311

73. monosaccharide-transporting ATPase, EC 3.6.3.17
   H2O [cytosol] + ATP [cytosol] + D-Ribose [extracellular] -> ADP [cytosol] + Phosphate [cytosol] + H+ [cytosol] + D-Ribose [cytosol]
   Genes: 1028490_._4_._peg_._3688

74. Hypoxanthine ion-coupled transport
   H+ [extracellular] + HYXN [extracellular] <-> H+ [cytosol] + HYXN [cytosol]
   Genes: 1028490_._4_._peg_._1065 or 1028490_._4_._peg_._2802

75. Crotono-betaine ABC transport
   H2O [cytosol] + ATP [cytosol] + crotonobetaine [extracellular] -> ADP [cytosol] + Phosphate [cytosol] + H+ [cytosol] + crotonobetaine [cytosol]
   Genes: (1028490_._4_._peg_._2108 or 1028490_._4_._peg_._604) and (1028490_._4_._peg_._2108 or 1028490_._4_._peg_._604) and 1028490_._4_._peg_._605

76. Dipeptide transport via ABC system (gly-pro-L), EC 3.A.1.5.-
   H2O [cytosol] + ATP [cytosol] + gly-pro-L [extracellular] -> ADP [cytosol] + Phosphate [cytosol] + H+ [cytosol] + gly-pro-L [cytosol]
   Genes: (1028490_._4_._peg_._1448 or 1028490_._4_._peg_._3317) or (1028490_._4_._peg_._1446 or 1028490_._4_._peg_._3319) or (1028490_._4_._peg_._1447 or 1028490_._4_._peg_._3318) or (1028490_._4_._peg_._1002 or 1028490_._4_._peg_._1444 or 1028490_._4_._peg_._1758 or 1028490_._4_._peg_._308 or 1028490_._4_._peg_._3321 or 1028490_._4_._peg_._416 or 1028490_._4_._peg_._417 or 1028490_._4_._peg_._738)

77. Gly-Leu ABC transporters, EC 3.A.1.5.-
   H2O [cytosol] + ATP [cytosol] + Gly-Leu [extracellular] -> ADP [cytosol] + Phosphate [cytosol] + H+ [cytosol] + Gly-Leu [cytosol]
   Genes: (1028490_._4_._peg_._1448 or 1028490_._4_._peg_._3317) or (1028490_._4_._peg_._1446 or 1028490_._4_._peg_._3319) or (1028490_._4_._peg_._1447 or 1028490_._4_._peg_._3318) or (1028490_._4_._peg_._1002 or 1028490_._4_._peg_._1444 or 1028490_._4_._peg_._1758 or 1028490_._4_._peg_._308 or 1028490_._4_._peg_._3321 or 1028490_._4_._peg_._416 or 1028490_._4_._peg_._417 or 1028490_._4_._peg_._738)

78. Biotin ABC transporter
   H2O [cytosol] + ATP [cytosol] + BIOT [extracellular] -> ADP [cytosol] + Phosphate [cytosol] + H+ [cytosol] + BIOT [cytosol]
   Genes: 1028490_._4_._peg_._575

79. ABC-type manganese permease complex, EC 3.6.3.35, 3.A.1.15.-, 7.2.2.c
   H2O [cytosol] + ATP [cytosol] + Mn2+ [extracellular] -> ADP [cytosol] + Phosphate [cytosol] + Mn2+ [cytosol] + H+ [cytosol]
   Genes: 1028490_._4_._peg_._1282 and 1028490_._4_._peg_._1283 and 1028490_._4_._peg_._1284

80. O2 transport via diffusion
   O2 [extracellular] <-> O2 [cytosol]

81. Dipeptide transport via ABC system (gly-glu)
   H2O [cytosol] + ATP [cytosol] + gly-glu-L [extracellular] -> ADP [cytosol] + Phosphate [cytosol] + H+ [cytosol] + gly-glu-L [cytosol]
   Genes: (1028490_._4_._peg_._1448 or 1028490_._4_._peg_._3317) or (1028490_._4_._peg_._1446 or 1028490_._4_._peg_._3319) or (1028490_._4_._peg_._1447 or 1028490_._4_._peg_._3318) or (1028490_._4_._peg_._1002 or 1028490_._4_._peg_._1444 or 1028490_._4_._peg_._1758 or 1028490_._4_._peg_._308 or 1028490_._4_._peg_._3321 or 1028490_._4_._peg_._416 or 1028490_._4_._peg_._417 or 1028490_._4_._peg_._738)

82. oligopeptide-transporting ATPase, EC 3.6.3.23, 3.A.1.5.-
   H2O [cytosol] + ATP [cytosol] + Ala-Gln [extracellular] -> ADP [cytosol] + Phosphate [cytosol] + H+ [cytosol] + Ala-Gln [cytosol]
   Genes: (1028490_._4_._peg_._1448 or 1028490_._4_._peg_._3317) or (1028490_._4_._peg_._1446 or 1028490_._4_._peg_._3319) or (1028490_._4_._peg_._1447 or 1028490_._4_._peg_._3318) or (1028490_._4_._peg_._1002 or 1028490_._4_._peg_._1444 or 1028490_._4_._peg_._1758 or 1028490_._4_._peg_._308 or 1028490_._4_._peg_._3321 or 1028490_._4_._peg_._416 or 1028490_._4_._peg_._417 or 1028490_._4_._peg_._738)

83. Uracil permease, EC 2.A.40.-.-
   H+ [extracellular] + Uracil [extracellular] <-> H+ [cytosol] + Uracil [cytosol]
   Genes: 1028490_._4_._peg_._3415 or 1028490_._4_._peg_._2498

84. ATP phosphohydrolase (polar-amino-acid-importing), EC 3.6.3.21, 7.4.2.1
   H2O [cytosol] + ATP [cytosol] + L-Glutamine [extracellular] -> ADP [cytosol] + Phosphate [cytosol] + L-Glutamine [cytosol] + H+ [cytosol]
   Genes: 1028490_._4_._peg_._1091

85. Dipeptide transport via ABC system (met-ala), EC 3.A.1.5.-
   H2O [cytosol] + ATP [cytosol] + met-L-ala-L [extracellular] -> ADP [cytosol] + Phosphate [cytosol] + H+ [cytosol] + met-L-ala-L [cytosol]
   Genes: (1028490_._4_._peg_._1448 or 1028490_._4_._peg_._3317) or (1028490_._4_._peg_._1446 or 1028490_._4_._peg_._3319) or (1028490_._4_._peg_._1447 or 1028490_._4_._peg_._3318) or (1028490_._4_._peg_._1002 or 1028490_._4_._peg_._1444 or 1028490_._4_._peg_._1758 or 1028490_._4_._peg_._308 or 1028490_._4_._peg_._3321 or 1028490_._4_._peg_._416 or 1028490_._4_._peg_._417 or 1028490_._4_._peg_._738)

86. Dipeptide transport via ABC system (gly-asn), EC 3.A.1.5.-
   H2O [cytosol] + ATP [cytosol] + gly-asn-L [extracellular] -> ADP [cytosol] + Phosphate [cytosol] + H+ [cytosol] + gly-asn-L [cytosol]
   Genes: (1028490_._4_._peg_._1448 or 1028490_._4_._peg_._3317) or (1028490_._4_._peg_._1446 or 1028490_._4_._peg_._3319) or (1028490_._4_._peg_._1447 or 1028490_._4_._peg_._3318) or (1028490_._4_._peg_._1002 or 1028490_._4_._peg_._1444 or 1028490_._4_._peg_._1758 or 1028490_._4_._peg_._308 or 1028490_._4_._peg_._3321 or 1028490_._4_._peg_._416 or 1028490_._4_._peg_._417 or 1028490_._4_._peg_._738)

87. Potassium uptake, EC 1.A.1.-.-
   K+ [extracellular] <-> K+ [cytosol]
   Genes: 1028490_._4_._peg_._2395

88. oligopeptide-transporting ATPase, EC 3.6.3.23, 3.A.1.5.-
   H2O [cytosol] + ATP [cytosol] + Ala-His [extracellular] -> ADP [cytosol] + Phosphate [cytosol] + H+ [cytosol] + Ala-His [cytosol]
   Genes: (1028490_._4_._peg_._1448 or 1028490_._4_._peg_._3317) or (1028490_._4_._peg_._1446 or 1028490_._4_._peg_._3319) or (1028490_._4_._peg_._1447 or 1028490_._4_._peg_._3318) or (1028490_._4_._peg_._1002 or 1028490_._4_._peg_._1444 or 1028490_._4_._peg_._1758 or 1028490_._4_._peg_._308 or 1028490_._4_._peg_._3321 or 1028490_._4_._peg_._416 or 1028490_._4_._peg_._417 or 1028490_._4_._peg_._738)

89. thiamine transport via ABC system, EC 7.6.2.p
   H2O [cytosol] + ATP [cytosol] + Thiamin [extracellular] -> ADP [cytosol] + Phosphate [cytosol] + H+ [cytosol] + Thiamin [cytosol]
   Genes: 1028490_._4_._peg_._434 and 1028490_._4_._peg_._435

90. Myo-inositol transporter 1
   H+ [extracellular] + L-Inositol [extracellular] <-> H+ [cytosol] + L-Inositol [cytosol]
   Genes: 1028490_._4_._peg_._3629

91. CO2 transporter via diffusion
   CO2 [extracellular] <-> CO2 [cytosol]

92. ATP-dependent permease AUS1
   Lanosterol [extracellular] -> Lanosterol [cytosol]

93. calcium transport in/out via proton antiporter, EC 2.A.19.-.-
   Ca2+ [extracellular] + H+ [cytosol] -> Ca2+ [cytosol] + H+ [extracellular]

94. Branched chain amino acid:H+ symporter (Isoleucine)
   H+ [extracellular] + L-Isoleucine [extracellular] -> H+ [cytosol] + L-Isoleucine [cytosol]

95. spermidine transport via ABC system, EC 3.6.3.31
   H2O [cytosol] + ATP [cytosol] + Spermidine [extracellular] -> ADP [cytosol] + Phosphate [cytosol] + H+ [cytosol] + Spermidine [cytosol]

96. chlorideion transport out via diffusion
   Cl- [extracellular] -> Cl- [cytosol]

97. folate transport via proton simport
   H+ [extracellular] + Folate [extracellular] -> H+ [cytosol] + Folate [cytosol]

98. Menaquinone transport
   Menaquinone 7 [extracellular] -> Menaquinone 7 [cytosol]

99. Pantothenate sodium symporter
   PAN [extracellular] + Na+ [extracellular] -> PAN [cytosol] + Na+ [cytosol]

100. L-valine transport in via proton symport
   H+ [extracellular] + L-Valine [extracellular] -> H+ [cytosol] + L-Valine [cytosol]

101. NADH dehydrogenase (demethylmenaquinone-8 & 2.8 protons), EC 1.6.5.3
   NAD [cytosol] + 2.8 H+ [extracellular] + 2-Demethylmenaquinol 8 [cytosol] -> NADH [cytosol] + 3.8 H+ [cytosol] + 2-Demethylmenaquinone 8 [cytosol]

102. Heme transport via ABC system
   H2O [cytosol] + ATP [cytosol] + Heme [extracellular] -> ADP [cytosol] + Phosphate [cytosol] + Heme [cytosol] + H+ [cytosol]

103. Octadecanoate transport via proton symport
   H+ [extracellular] + ocdca [extracellular] -> H+ [cytosol] + ocdca [cytosol]

104. sulfate transport in via proton symport, EC 2.A.53.-.-
   Sulfate [extracellular] + H+ [extracellular] -> Sulfate [cytosol] + H+ [cytosol]

105. NMN permease
   Nicotinamide ribonucleotide [extracellular] -> Nicotinamide ribonucleotide [cytosol]

106. Copper transport via ABC system
   H2O [cytosol] + ATP [cytosol] + Cu2+ [extracellular] -> ADP [cytosol] + Phosphate [cytosol] + Cu2+ [cytosol] + H+ [cytosol]
   Genes: 1028490_._4_._peg_._3112 or 1028490_._4_._peg_._3377 or 1028490_._4_._peg_._3404

107. Copper-transporting ATPase, EC 3.6.3.-, 3.6.3.4, 3.A.3.-.-
   H2O [cytosol] + ATP [cytosol] + Cu2+ [cytosol] -> ADP [cytosol] + Phosphate [cytosol] + Cu2+ [extracellular] + H+ [cytosol]
   Genes: 1028490_._4_._peg_._3112 or 1028490_._4_._peg_._3377 or 1028490_._4_._peg_._3404

108. Mg2+-importing ATPase, EC 3.6.3.2, 7.2.2.m
   H2O [cytosol] + ATP [cytosol] + Mg [extracellular] -> ADP [cytosol] + Phosphate [cytosol] + H+ [cytosol] + Mg [cytosol]

109. magnesium transport in/out via permease (no H+), EC 1.A.35.-.-
   Mg [cytosol] <-> Mg [extracellular]
   Genes: 1028490_._4_._peg_._2337

Subsystem: Transport